Path2Models BMID000000140442: Arginine and proline metabolism
Organism: Bifidobacterium bifidum (strain S17)
30 reactions and 36 genes.
The model assigns no subsystems; reactions are grouped by the KEGG pathway of their KEGG reaction, so a group may be only a fragment of its pathway. Arrows are two-way because the pipeline did not curate directions.

1. 2-(Nomega-L-arginino)succinate arginine-lyase (fumarate-forming) (MNXR782_i), EC 4.3.2.1
   L-argininium(1+) + fumarate(2-) <-> (N(omega)-L-arginino)succinate(1-)  (intracellular)
   Genes: BBIF_1089 or MetaCyc_GH1R_1122_MONOMER

2. L-Citrulline:L-aspartate ligase (AMP-forming) (MNXR783_i), EC 6.3.4.5
   H(+) + diphosphate(3-) + AMP + (N(omega)-L-arginino)succinate(1-) <-> L-citrulline zwitterion + ATP + L-aspartate(1-)  (intracellular)
   Genes: BBIF_1097 or MetaCyc_GH1R_1130_MONOMER

3. Carbamoyl-phosphate:L-ornithine carbamoyltransferase (MNXR3940_i), EC 2.1.3.3
   H(+) + L-citrulline zwitterion + phosphate <-> L-ornithinium(1+) + carbamoyl phosphate(2-)  (intracellular)
   Genes: BBIF_1099 or MetaCyc_GH1R_1132_MONOMER

4. N2-Acetyl-L-ornithine:L-glutamate N-acetyltransferase (MNXR33559_i), EC 2.3.1.35
   L-ornithinium(1+) + N-acetyl-L-glutamate(2-) <-> N(2)-acetyl-L-ornithine zwitterion + L-glutamate  (intracellular)
   Genes: BBIF_1102 or MetaCyc_GH1R_1135_MONOMER

5. N2-Acetyl-L-ornithine:2-oxoglutarate aminotransferase (MNXR30610_i), EC 2.6.1.11
   2-oxoglutarate + N(2)-acetyl-L-ornithine zwitterion <-> 2-acetamido-5-oxopentanoate + L-glutamate  (intracellular)
   Genes: BBIF_1100 or MetaCyc_GH1R_1133_MONOMER

6. N-acetyl-L-glutamate-5-semialdehyde:NADP+ 5-oxidoreductase (phosphrylating) (MNXR571_i), EC 1.2.1.38
   H(+) + N-acetyl-L-gamma-glutamyl phosphate(3-) + NADPH <-> 2-acetamido-5-oxopentanoate + NADP(+) + phosphate  (intracellular)
   Genes: BBIF_1103 or MetaCyc_GH1R_1136_MONOMER

7. L-Glutamate:NADP+ oxidoreductase (deaminating) (MNXR33333_i), EC 1.4.1.13, 1.4.1.2, 1.4.1.3, 1.4.1.4
   H2O + NADP(+) + L-glutamate <-> H(+) + NH4(+) + 2-oxoglutarate + NADPH  (intracellular)
   Genes: BBIF_0019 or BBIF_0311 or BBIF_0872 or BBIF_0873 or MetaCyc_GH1R_20_MONOMER or MetaCyc_GH1R_896_MONOMER or MetaCyc_GH1R_897_MONOMER

8. L-erythro-4-hydroxyglutamate:2-oxoglutarate aminotransferase (MNXR59766_i), EC 2.6.1.1, 2.6.1.23
   2-oxoglutarate + 4-hydroxy-L-glutamate(1-) <-> L-glutamate + D-4-hydroxy-2-oxoglutarate  (intracellular)
   Genes: BBIF_0311

9. D-Aspartate:2-oxoglutarate aminotransferase (MNXR59767_i), EC 2.6.1.21
   4-hydroxy-L-glutamate(1-) + oxaloacetate <-> D-4-hydroxy-2-oxoglutarate + D-aspartate(1-)  (intracellular)
   Genes: BBIF_0311

10. L-Glutamate:ammonia ligase (ADP-forming) (MNXR32767_i), EC 6.3.1.2
   H(+) + L-glutamine zwitterion + ADP + phosphate <-> NH4(+) + ATP + L-glutamate  (intracellular)
   Genes: BBIF_0556 or BBIF_0719 or MetaCyc_GH1R_576_MONOMER or MetaCyc_GH1R_739_MONOMER

11. acetyl-CoA:L-glutamate N-acetyltransferase (MNXR30582_i), EC 2.1.4.1, 2.3.1.1
   H(+) + CoA + N-acetyl-L-glutamate(2-) <-> acetyl-CoA(4-) + L-glutamate  (intracellular)
   Genes: BBIF_1102 or MetaCyc_GH1R_1135_MONOMER

12. ATP:L-glutamate 5-phosphotransferase (MNXR32778_i), EC 2.7.2.11
   ATP + L-glutamate <-> L-gamma-glutamyl phosphate(2-) + ADP  (intracellular)
   Genes: BBIF_0277 or MetaCyc_GH1R_287_MONOMER

13. L-glutamate-5-semialdehyde:NADP+ 5-oxidoreductase (phosphorylating) (MNXR2454_i), EC 1.2.1.41
   H(+) + L-gamma-glutamyl phosphate(2-) + NADPH <-> L-glutamic 5-semialdehyde zwitterion + NADP(+) + phosphate  (intracellular)
   Genes: BBIF_1068 or MetaCyc_GH1R_1101_MONOMER

14. R03314 (MNXR2453_i)
   H(+) + H2O + (S)-1-pyrroline-5-carboxylate <-> L-glutamic 5-semialdehyde zwitterion  (intracellular)

15. L-Proline:NADP+ 5-oxidoreductase (MNXR55820_i), EC 1.5.1.2
   2 H(+) + (S)-1-pyrroline-5-carboxylate + NADPH <-> L-proline + NADP(+)  (intracellular)
   Genes: BBIF_1157 or MetaCyc_GH1R_1190_MONOMER

16. trans-4-Hydroxy-L-proline:NADP+ 5-oxidoreductase (MNXR3012_i), EC 1.5.1.12, 1.5.1.2
   H(+) + H(+) + NADPH + 1-pyrroline-3-hydroxy-5-carboxylate <-> NADP(+) + trans-4-hydroxy-L-proline zwitterion  (intracellular)
   Genes: BBIF_1157

17. trans-4-Hydroxy-L-proline:NAD+ 5-oxidoreductase (MNXR3011_i), EC 1.5.1.12, 1.5.1.2
   H(+) + H(+) + NADH(2-) + 1-pyrroline-3-hydroxy-5-carboxylate <-> NAD(+) + trans-4-hydroxy-L-proline zwitterion  (intracellular)
   Genes: BBIF_1157

18. trans-4-Hydroxy-L-proline:(acceptor) oxidoreductase (MNXR59472_i), EC 1.5.-.-, 1.5.1.12, 1.5.99.8
   H(+) + FADH2 + 1-pyrroline-3-hydroxy-5-carboxylate <-> trans-4-hydroxy-L-proline zwitterion + FAD  (intracellular)
   Genes: BBIF_1157

19. L-Proline:NAD+ 5-oxidoreductase (MNXR4062_i), EC 1.5.1.2, 1.5.99.8
   H(+) + H(+) + NADH(2-) + (S)-1-pyrroline-5-carboxylate <-> L-proline + NAD(+)  (intracellular)
   Genes: BBIF_1157

20. 4-aminobutanal:NAD+ 1-oxidoreductase (MNXR337_i), EC 1.2.1.-, 1.2.1.19, 1.2.1.3
   H2O + 4-ammoniobutanal + NAD(+) <-> 2 H(+) + NADH(2-) + 4-aminobutanoate  (intracellular)
   Genes: BBIF_1321

21. 4-Aminobutyraldehyde:NAD+ oxidoreductase (MNXR14923_i), EC 1.2.1.3
   H2O + 4-ammoniobutanal + NADP(+) <-> 2 H(+) + 4-aminobutanoate + NADPH  (intracellular)
   Genes: BBIF_1321

22. N4-Acetylaminobutanal:NAD+ oxidoreductase (MNXR3689_i), EC 1.2.1.3
   2 H(+) + NADH(2-) + 4-acetamidobutanoate <-> 4-acetamidobutanal + H2O + NAD(+)  (intracellular)
   Genes: BBIF_1321 or MetaCyc_GH1R_1361_MONOMER

23. L-glutamate:NAD+ oxidoreductase (deaminating) (MNXR32818_i), EC 1.4.1.2, 1.4.1.3, 1.4.1.4
   H2O + NAD(+) + L-glutamate <-> H(+) + NADH(2-) + NH4(+) + 2-oxoglutarate  (intracellular)
   Genes: BBIF_0019 or BBIF_0311 or BBIF_0872 or BBIF_0873

24. N-succinyl-L-glutamate 5-semialdehyde:NAD+ oxidoreductase (MNXR4831_i), EC 1.2.1.71
   2 H(+) + NADH(2-) + N-(3-carboxylatopropanoyl)-L-glutamate(3-) <-> N-succinyl-L-glutamic 5-semialdehyde(2-) + H2O + NAD(+)  (intracellular)
   Genes: MetaCyc_GH1R_1361_MONOMER

25. L-Glutamine amidohydrolase (MNXR32746_i), EC 1.4.1.13, 1.4.7.1, 3.5.1.2, 3.5.1.38, 4.3.3.6, 6.3.5.4, 6.3.5.5
   H2O + L-glutamine zwitterion <-> NH4(+) + L-glutamate  (intracellular)
   Genes: BBIF_0556 or BBIF_0719 or MetaCyc_GH1R_896_MONOMER or MetaCyc_GH1R_897_MONOMER or MetaCyc_GH1R_1279_MONOMER or MetaCyc_GH1R_1280_MONOMER

26. ATP:carbamate phosphotransferase (MNXR1064_i), EC 2.7.2.2
   2 H(+) + carbamoyl phosphate(2-) + ADP <-> CO(2) + NH4(+) + ATP  (intracellular)

27. Carbon-dioxide:ammonia ligase (ADP-forming,carbamate-phosphorylating) (MNXR6370_i), EC 6.3.4.16
   3 H(+) + carbamoyl phosphate(2-) + 2 ADP + phosphate <-> CO(2) + NH4(+) + H2O + 2 ATP  (intracellular)
   Genes: MetaCyc_GH1R_1279_MONOMER or MetaCyc_GH1R_1280_MONOMER

28. L-proline:(acceptor) oxidoreductase (MNXR56693_i), EC 1.5.99.8
   H(+) + AH2 + (S)-1-pyrroline-5-carboxylate <-> L-proline + an oxidized electron acceptor  (intracellular)
   Genes: BBIF_1157

29. N2-Acetyl-L-ornithine amidohydrolase (MNXR437_i), EC 3.5.1.14, 3.5.1.16
   H2O + N(2)-acetyl-L-ornithine zwitterion <-> L-ornithinium(1+) + acetate  (intracellular)
   Genes: BBIF_1102 or MetaCyc_GH1R_461_MONOMER

30. ATP:N-acetyl-L-glutamate 5-phosphotransferase (MNXR382_i), EC 2.7.2.8
   ATP + N-acetyl-L-glutamate(2-) <-> N-acetyl-L-gamma-glutamyl phosphate(3-) + ADP  (intracellular)
   Genes: BBIF_1101 or MetaCyc_GH1R_1134_MONOMER

Genes: BBIF_1097, MetaCyc_GH1R_1130_MONOMER, BBIF_1089, MetaCyc_GH1R_1122_MONOMER, BBIF_0019, BBIF_0311, BBIF_0872, BBIF_0873, MetaCyc_GH1R_20_MONOMER, MetaCyc_GH1R_896_MONOMER, MetaCyc_GH1R_897_MONOMER, BBIF_0556, BBIF_0719, MetaCyc_GH1R_576_MONOMER, MetaCyc_GH1R_739_MONOMER, BBIF_1099, MetaCyc_GH1R_1132_MONOMER, BBIF_1102, MetaCyc_GH1R_1135_MONOMER, BBIF_1101, MetaCyc_GH1R_1134_MONOMER, BBIF_1103, MetaCyc_GH1R_1136_MONOMER, BBIF_1100, MetaCyc_GH1R_1133_MONOMER, BBIF_1157, MetaCyc_GH1R_1190_MONOMER, BBIF_0277, MetaCyc_GH1R_287_MONOMER, BBIF_1068, MetaCyc_GH1R_1101_MONOMER, BBIF_1321, MetaCyc_GH1R_1361_MONOMER, MetaCyc_GH1R_1279_MONOMER, MetaCyc_GH1R_1280_MONOMER, MetaCyc_GH1R_461_MONOMER